Arginine and proline metabolism in Streptococcus mutans SA38
Subsystem of AGORA2 Streptococcus mutans SA38, a genome-scale metabolic model of Streptococcus mutans SA38, version 2.01. It holds 19 reactions and 19 genes.

1. acetylglutamate kinase, EC 2.7.2.8
   N-acetyl-L-glutamate(2-) + ATP => N-acetyl-L-gamma-glutamyl phosphate(3-) + ADP  (cytosol)
   Genes: 857104.3.45_19_1.peg

2. N-acetylornithine carbamoyltransferase, EC 2.1.3.9
   N(2)-acetyl-L-ornithine + Carbamoyl phosphate => N-Acetyl-L-citrulline + hydrogenphosphate  (cytosol)
   Genes: SMU103_RS04440 or WP_002266020.1

3. acetylornithine transaminase, EC 2.6.1.11
   N(2)-acetyl-L-ornithine + 2-Oxoglutarate <=> 2-acetamido-5-oxopentanoate + L-glutamate  (cytosol)
   Genes: 857104.3.44_7.peg

4. glutamate 5-kinase, EC 2.7.2.11
   ATP + L-glutamate => ADP + L-Glutamate 5-phosphate  (cytosol)
   Genes: 857104.3.433.peg

5. Glutamate-5-semialdehyde dehydrogenase, reversible, EC 1.2.1.41
   L-Glutamate 5-phosphate + proton + Nicotinamide adenine dinucleotide phosphate - reduced <=> L-Glutamate 5-semialdehyde + Nicotinamide adenine dinucleotide phosphate + hydrogenphosphate  (cytosol)
   Genes: 857104.3.434.peg

6. Adenosylmethionine Decarboxylase, EC 4.1.1.50
   S-Adenosyl-L-methionine + proton => S-Adenosylmethioninamine + Carbon dioxide  (cytosol)

7. amidase, EC 3.5.1.4
   4-Guanidinobutanamide + Water => 4-Guanidinobutanoate + Ammonium  (cytosol)
   Genes: SMU103_RS08740

8. L-Arginine:glycine amidinotransferase
   4-Aminobutanoate + L-arginine <=> 4-Guanidinobutanoate + Ornithine  (cytosol)
   Genes: SMU103_RS01980

9. amidase, EC 3.5.1.4
   Water + 2-Phenylacetamide => Ammonium + phenylacetate  (cytosol)
   Genes: SMU103_RS08740

10. amidase, EC 3.5.1.4
   Acetamide + Water => Acetate + Ammonium  (cytosol)
   Genes: SMU103_RS08740

11. amidase, EC 3.5.1.4
   Acrylamide + Water => acrylate + Ammonium  (cytosol)
   Genes: SMU103_RS08740

12. L-Erythro-4-Hydroxyglutamate:2-Oxoglutarate Aminotransferase, EC 2.6.1.1
   2-Oxoglutarate + erythro-4-hydroxy-L-glutamate(1-) => 4-hydroxy-2-oxoglutarate(2-) + L-glutamate  (cytosol)
   Genes: SMU103_RS06685 or WP_002265730.1 or SMU103_RS09070 or SMU103_RS07915

13. gamma-glutamyl-gamma aminobutyric acid dehydrogenase, EC 1.2.1.-
   gamma-glutamyl-gamma-butyraldehyde + Water + Nicotinamide adenine dinucleotide phosphate <=> gamma-glutamyl-gamma aminobutyric acid + 2 proton + Nicotinamide adenine dinucleotide phosphate - reduced  (cytosol)
   Genes: WP_002265864.1 or SMU103_RS05655

14. Gamma-glutamyl-gamma aminobutyric acid dehydrogenase, NAD, EC 1.2.1.-
   gamma-glutamyl-gamma-butyraldehyde + Water + Nicotinamide adenine dinucleotide <=> gamma-glutamyl-gamma aminobutyric acid + 2 proton + Nicotinamide adenine dinucleotide - reduced  (cytosol)
   Genes: WP_002265864.1 or SMU103_RS05655

15. methylthioadenosine nucleosidase, EC 3.2.2.16
   5-Methylthioadenosine + Water => 5-Methylthio-D-ribose + Adenine  (cytosol)
   Genes: SMU103_RS05100 and SMU103_RS05100

16. L-ProlineNADP+ 5-oxidoreductase, EC 1.5.1.2
   Nicotinamide adenine dinucleotide phosphate + L-proline <=> 1-Pyrroline-5-carboxylate + 2 proton + Nicotinamide adenine dinucleotide phosphate - reduced  (cytosol)
   Genes: WP_002263447.1 or SMU103_RS05480

17. L-ProlineNAD+ 5-Oxidoreductase, EC 1.5.1.2, 1.5.99.8
   Nicotinamide adenine dinucleotide + L-proline => 1-Pyrroline-5-carboxylate + 2 proton + Nicotinamide adenine dinucleotide - reduced  (cytosol)
   Genes: SMU103_RS05480 or WP_002263447.1

18. Spermidine:putrescine 4-aminobutyltransferase
   Putrescine + Spermidine <=> trimethylenediaminium + Homospermidine  (cytosol)
   Genes: SMU103_RS04950 or WP_002265957.1

19. Putrescine:putrescine 4-aminobutyltransferase (ammonia-forming)
   2 Putrescine <=> Homospermidine + Ammonium  (cytosol)
   Genes: WP_002265957.1 or SMU103_RS04950